Generated by homology with MetaCyc database (JunGeng/Microbiota-D3): pentose phosphate pathway (oxidative branch) I
Organism: Bacteroides caccae
3 reactions and 3 genes.

- D-glucose-6-phosphate + NADP+ → 6-phospho D-glucono-1,5-lactone + NADPH + H+ in the system. glucose-6-phosphate dehydrogenase;glucose-6-phosphate 1-dehydrogenase;NADP+-dependent glucose-6-phosphate dehydrogenase (EC 1.1.1.49), encoded by WP_005676417.1.
- 6-phospho D-glucono-1,5-lactone + H2O → D-gluconate 6-phosphate + H+ in the system. 6-phosphogluconolactonase (EC 3.1.1.31), encoded by WP_005679387.1.
- D-gluconate 6-phosphate + NADP+ → CO2 + NADPH + D-ribulose 5-phosphate in the system. 6-phosphogluconate dehydrogenase, decarboxylating;6-phosphogluconate dehydrogenase (decarboxylating) (EC 1.1.1.44), encoded by WP_005676419.1.

Genes: WP_005676417.1, WP_005676419.1, WP_005679387.1